# Cardiolipin Biosynthesis CL(16:1(9Z)/16:1(9Z)/22:5(7Z,10Z,13Z,16Z,19Z)/16:0) (SMP0077781, PW078797)

Organism: Bos taurus
Category: Metabolic

## Description
Cardiolipin (CL) is an important component of the inner mitochondrial membrane where it constitutes about 20% of the total lipid composition. It is essential for the optimal function of numerous enzymes that are involved in mitochondrial energy metabolism. (Wikipedia) Cardiolipin biosynthesis occurs mainly in the mitochondria, but there also exists an alternative synthesis route for CDP-diacylglycerol that takes place in the endoplasmic reticulum. This second route may supplement this pathway. All membrane-localized enzymes are coloured dark green in the image. First, dihydroxyacetone phosphate (or glycerone phosphate) from glycolysis is used by the cytosolic enzyme glycerol-3-phosphate dehydrogenase [NAD(+)] to synthesize sn-glycerol 3-phosphate. Second, the mitochondrial outer membrane enzyme glycerol-3-phosphate acyltransferase esterifies an acyl-group to the sn-1 position of sn-glycerol 3-phosphate to form 1-acyl-sn-glycerol 3-phosphate (lysophosphatidic acid or LPA). Third, the enzyme 1-acyl-sn-glycerol-3-phosphate acyltransferase converts LPA into phosphatidic acid (PA or 1,2-diacyl-sn-glycerol 3-phosphate) by esterifying an acyl-group to the sn-2 position of the glycerol backbone. PA is then transferred to the inner mitochondrial membrane to continue cardiolipin synthesis. Fourth, magnesium-dependent phosphatidate cytidylyltransferase catalyzes the conversion of PA into CDP-diacylglycerol. Fifth, CDP-diacylglycerol--glycerol-3-phosphate 3-phosphatidyltransferase synthesizes phosphatidylglycerophosphate (PGP). Sixth, phosphatidylglycerophosphatase and protein-tyrosine phosphatase dephosphorylates PGP to form phosphatidylglycerol (PG). Last, cardiolipin synthase catalyzes the synthesis of cardiolipin by transferring a phosphatidyl group from a second CDP-diacylglycerol to PG. It requires a divalent metal cation cofactor.

## Reactions
1. NADH + Dihydroxyacetone phosphate + Hydrogen Ion => NAD + Glycerol 3-phosphate; catalysed by Glycerol-3-phosphate dehydrogenase [NAD(+)], cytoplasmic (GPD1)
2. Palmitoleyl-CoA + Glycerol 3-phosphate => Coenzyme A + LPA(16:1(9Z)/0:0); catalysed by Dihydroxyacetone phosphate acyltransferase (GNPAT)
3. LPA(16:1(9Z)/0:0) + Palmitoleyl-CoA => Coenzyme A + PA(16:1(9Z)/16:1(9Z)); catalysed by 1-acyl-sn-glycerol-3-phosphate acyltransferase delta (AGPAT4)
4. Transport: PA(16:1(9Z)/16:1(9Z)) [Mitochondrial Outer Membrane] => PA(16:1(9Z)/16:1(9Z)) [Mitochondrial Inner Membrane]
5. Cytidine triphosphate + PA(16:1(9Z)/16:1(9Z)) => CDP-DG(16:1(9Z)/16:1(9Z)) + Pyrophosphate; catalysed by Phosphatidate cytidylyltransferase 2 (CDS2); EC 2.7.7.41
6. CDP-DG(16:1(9Z)/16:1(9Z)) + Glycerol 3-phosphate => Cytidine monophosphate + PGP(16:1(9Z)/16:1(9Z)); catalysed by CDP-diacylglycerol--glycerol-3-phosphate 3-phosphatidyltransferase, mitochondrial (PGS1); EC 2.7.8.5
7. PGP(16:1(9Z)/16:1(9Z)) + Water => PG(16:1(9Z)/16:1(9Z)) + Phosphate; catalysed by Protein tyrosine phosphatase, mitochondrial 1 (PTPMT1)
8. PG(16:1(9Z)/16:1(9Z)) + CDP-DG(22:5(7Z,10Z,13Z,16Z,19Z)/16:0) => CL(16:1(9Z)/16:1(9Z)/22:5(7Z,10Z,13Z,16Z,19Z)/16:0) + Cytidine monophosphate; catalysed by CRLS1 protein (CRLS1)

## Linked pathways
Glycolysis via Dihydroxyacetone phosphate

## Proteins
Glycerol-3-phosphate dehydrogenase [NAD(+)], cytoplasmic (GPD1, Q5EA88); Phosphatidate cytidylyltransferase 2 (CDS2, A0JNC1); Dihydroxyacetone phosphate acyltransferase (GNPAT, A4IF87); CDP-diacylglycerol--glycerol-3-phosphate 3-phosphatidyltransferase, mitochondrial (PGS1, Q2KJ28); CRLS1 protein (CRLS1, A5PJS7); Protein tyrosine phosphatase, mitochondrial 1 (PTPMT1, Q2NKZ7); 1-acyl-sn-glycerol-3-phosphate acyltransferase delta (AGPAT4, Q5E9R2)

## Metabolites
CDP-DG(16:1(9Z)/16:1(9Z)); CDP-DG(22:5(7Z,10Z,13Z,16Z,19Z)/16:0); CL(16:1(9Z)/16:1(9Z)/22:5(7Z,10Z,13Z,16Z,19Z)/16:0); Coenzyme A; Cytidine monophosphate; Cytidine triphosphate; Dihydroxyacetone phosphate; Glycerol 3-phosphate; Hydrogen Ion; LPA(16:1(9Z)/0:0); NAD; NADH; PA(16:1(9Z)/16:1(9Z)); PG(16:1(9Z)/16:1(9Z)); PGP(16:1(9Z)/16:1(9Z)); Palmitoleyl-CoA; Phosphate; Pyrophosphate; Water